Path2Models BMID000000142171: Tyrosine metabolism
Organism: Leuconostoc gelidum (strain JB7)
6 reactions and 4 genes.
The model assigns no subsystems; reactions are grouped by the KEGG pathway of their KEGG reaction, so a group may be only a fragment of its pathway. Arrows are two-way because the pipeline did not curate directions.

1. Succinate-semialdehyde:NADP+ oxidoreductase (MNXR4910_i), EC 1.2.1.16, 1.2.1.79
   2 H(+) + succinate(2-) + NADPH ⇌ 4-oxobutanoate + H2O + NADP(+)  (intracellular)
   Genes: C269_RS02865 [C269_02855]

2. Succinate-semialdehyde:NAD+ oxidoreductase (MNXR4909_i), EC 1.2.1.16, 1.2.1.24
   2 H(+) + NADH(2-) + succinate(2-) ⇌ 4-oxobutanoate + H2O + NAD(+)  (intracellular)
   Genes: C269_RS02865 [C269_02855]

3. 3,4-dihydroxyphenylethyleneglycol:NAD+ oxidoreductase (MNXR111_i), EC 1.1.1.1
   3,4-dihydroxyphenylethyleneglycol + NAD(+) ⇌ H(+) + NADH(2-) + 3,4-dihydroxymandelaldehyde  (intracellular)
   Genes: adhE [C269_00950] or adhP [C269_01345]

4. L-tyrosine:2-oxoglutarate aminotransferase (MNXR32524_i), EC 2.6.1.1, 2.6.1.5, 2.6.1.57, 2.6.1.9
   2-oxoglutarate + L-tyrosine zwitterion ⇌ 3-(4-hydroxyphenyl)pyruvate + L-glutamate  (intracellular)
   Genes: hisC [C269_03025]

5. L-Tyrosine:oxygen oxidoreductase (deaminating) (MNXR14134_i), EC 1.4.3.2
   H(+) + H2O + dioxygen + L-tyrosine zwitterion ⇌ H(+) + NH4(+) + 3-(4-hydroxyphenyl)pyruvate + hydrogen peroxide  (intracellular)
   Genes: hisC [C269_03025]

6. L-tyrosine:pyruvate aminotransferase (MNXR18726_i), EC 2.6.1.58
   pyruvate + L-tyrosine zwitterion ⇌ 3-(4-hydroxyphenyl)pyruvate + L-alanine zwitterion  (intracellular)
   Genes: hisC [C269_03025]